Nucleotide metabolism - Geotrypetes seraphini (Gaboon caecilian)
KEGG pathway gsh01232
Organism: Geotrypetes seraphini (Gaboon caecilian) (Eukaryotes > Animals > Amphibians > Gymnophiona)
Genes are placed on KEGG's reference pathway by orthology. The organism may not use every step.
Class: Pathway map

Deoxyribonucleotide biosynthesis, ADP/GDP/CDP/UDP => dATP/dGTP/dCTP/dUTP (module M00053, complete in this genome):
Step 1: ADP => dADP. dADP + Thioredoxin disulfide + H2O <=> Thioredoxin + ADP (R02017, EC 1.17.4.1). Catalysed by ribonucleoside-diphosphate reductase subunit M1: RRM1 (117362591); ribonucleoside-diphosphate reductase subunit M2: RRM2B (117355939), RRM2 (117358014).
Step 2: dADP <=> dATP. ATP + dADP <=> ADP + dATP (R01137, EC 2.7.4.6). Catalysed by nucleoside-diphosphate kinase: NME3 (117345797), NME4 (117345863), 117353652, NME7 (117359382), 117360496, NME6 (117366580), 117368305; adenylate/nucleoside-diphosphate kinase: AK9 (117356694).
Step 3: New starting compound: GDP => dGDP. dGDP + Thioredoxin disulfide + H2O <=> GDP + Thioredoxin (R02019, EC 1.17.4.1). Catalysed by ribonucleoside-diphosphate reductase subunit M1: RRM1; ribonucleoside-diphosphate reductase subunit M2: RRM2B, RRM2.
Step 4: dGDP <=> dGTP. ATP + dGDP <=> ADP + dGTP (R01857, EC 2.7.4.6). Catalysed by nucleoside-diphosphate kinase: NME3, NME4, 117353652, NME7, 117360496, NME6, 117368305; adenylate/nucleoside-diphosphate kinase: AK9.
Step 5: New starting compound: CDP => dCDP. dCDP + Thioredoxin disulfide + H2O <=> Thioredoxin + CDP (R02024, EC 1.17.4.1). Catalysed by ribonucleoside-diphosphate reductase subunit M1: RRM1; ribonucleoside-diphosphate reductase subunit M2: RRM2B, RRM2.
Step 6: dCDP <=> dCTP. ATP + dCDP <=> ADP + dCTP (R02326, EC 2.7.4.6). Catalysed by nucleoside-diphosphate kinase: NME3, NME4, 117353652, NME7, 117360496, NME6, 117368305; adenylate/nucleoside-diphosphate kinase: AK9.
Step 7: New starting compound: UDP <=> dUDP. dUDP + Thioredoxin disulfide + H2O <=> Thioredoxin + UDP (R02018, EC 1.17.4.1). Catalysed by ribonucleoside-diphosphate reductase subunit M1: RRM1; ribonucleoside-diphosphate reductase subunit M2: RRM2B, RRM2.
Step 8: dUDP <=> dUTP. ATP + dUDP <=> ADP + dUTP (R02331, EC 2.7.4.6). Catalysed by nucleoside-diphosphate kinase: NME3, NME4, 117353652, NME7, 117360496, NME6, 117368305; adenylate/nucleoside-diphosphate kinase: AK9.

Adenine ribonucleotide degradation, AMP => Urate (module M00958, complete in this genome):
Step 1: AMP => IMP. AMP + H2O <=> IMP + Ammonia (R00181, EC 3.5.4.6). Catalysed by AMP deaminase: AMPD1 (117347059), AMPD2 (117347888), AMPD3 (117352162).
Step 2: IMP => Inosine. IMP + H2O <=> Inosine + Orthophosphate (R01126, EC 3.1.3.5). Catalysed by 5'-nucleotidase: NT5M (117345499), 117351967, NT5C1B (117356999), NT5C2 (117359390), 117363070, NT5C1A (117364460); 5'-nucleotidase: NT5E (117357349).
Step 3: From the substrate of step 1: AMP => Adenosine. AMP + H2O <=> Adenosine + Orthophosphate (R00183, EC 3.1.3.5). Catalysed by 5'-nucleotidase: NT5M, 117351967, NT5C1B, NT5C2, 117363070, NT5C1A; 5'-nucleotidase: NT5E.
Step 4: Adenosine => Inosine. Adenosine + H2O <=> Inosine + Ammonia (R01560, EC 3.5.4.4). Catalysed by adenosine deaminase: ADA (117345673); purine-nucleoside/S-methyl-5'-thioadenosine phosphorylase / adenosine deaminase: LACC1 (117362739); adenosine deaminase CECR1: ADA2 (117364019).
Step 5: Inosine <=> Hypoxanthine. Inosine + Orthophosphate <=> Hypoxanthine + alpha-D-Ribose 1-phosphate (R01863, EC 2.4.2.1). Catalysed by purine-nucleoside phosphorylase: PNP (117350207); purine-nucleoside/S-methyl-5'-thioadenosine phosphorylase / adenosine deaminase: LACC1.
Step 6: Hypoxanthine => Xanthine. Hypoxanthine + NAD+ + H2O <=> Xanthine + NADH + H+ (R01768, EC 1.17.1.4). Catalysed by xanthine dehydrogenase/oxidase: XDH (117357867). Alternatively: Hypoxanthine + Oxygen + H2O <=> Xanthine + Hydrogen peroxide (R01769, EC 1.17.3.2). Catalysed by xanthine dehydrogenase/oxidase: XDH.
Step 7: Xanthine => Urate. Xanthine + NAD+ + H2O <=> Urate + NADH + H+ (R02103, EC 1.17.1.4). Catalysed by xanthine dehydrogenase/oxidase: XDH. Alternatively: Xanthine + H2O + Oxygen <=> Urate + Hydrogen peroxide (R02107, EC 1.17.3.2). Catalysed by xanthine dehydrogenase/oxidase: XDH.

Pyrimidine deoxyribonucleotide biosynthesis, UDP => dTTP (module M00938, complete in this genome):
Step 1: UDP <=> dUDP. Reaction R02018 (RRM1, RRM2B, RRM2), as in step 7 of module M00053.
Step 2: dUDP <=> dUTP. Reaction R02331 (NME3, NME4, 117353652, NME7, 117360496, NME6, 117368305, AK9), as in step 8 of module M00053.
Step 3: dUTP => dUMP. dUTP + H2O <=> dUMP + Diphosphate (R02100, EC 3.6.1.23). Catalysed by dUTP diphosphatase: DUT (117347988), 117353707, 117357287, 117362952, 117364220, 117367561.
Step 4: dUMP => dTMP. dUMP + 5,10-Methylenetetrahydrofolate <=> Dihydrofolate + dTMP (R02101, EC 2.1.1.45). Catalysed by thymidylate synthase: TYMS (117355348).
Step 5: dTMP => dTDP. ATP + dTMP <=> ADP + dTDP (R02094, EC 2.7.4.9). Catalysed by dTMP kinase: 117360607, DTYMK (117366371).
Step 6: dTDP <=> dTTP. ATP + dTDP <=> ADP + dTTP (R02093, EC 2.7.4.6). Catalysed by nucleoside-diphosphate kinase: NME3, NME4, 117353652, NME7, 117360496, NME6, 117368305; adenylate/nucleoside-diphosphate kinase: AK9.

Adenine ribonucleotide biosynthesis, IMP => ADP,ATP (module M00049, complete in this genome):
Step 1: IMP => N6-(1,2-Dicarboxyethyl)-AMP. GTP + IMP + L-Aspartate <=> GDP + Orthophosphate + N6-(1,2-Dicarboxyethyl)-AMP (R01135, EC 6.3.4.4). Catalysed by adenylosuccinate synthase: ADSS2 (117356828), ADSS1 (117363700).
Step 2: N6-(1,2-Dicarboxyethyl)-AMP => AMP. N6-(1,2-Dicarboxyethyl)-AMP <=> Fumarate + AMP (R01083, EC 4.3.2.2). Catalysed by adenylosuccinate lyase: ADSL (117353464).
Step 3: AMP <=> ADP. ATP + AMP <=> 2 ADP (R00127, EC 2.7.4.3). Catalysed by adenylate kinase: AK4 (117346622), AK5 (117346881), 117349815, AK7 (117363911), AK2 (117365028), AK1 (117367556), AK8 (117368493); adenylate kinase: AK6 (117351866); adenylate/nucleoside-diphosphate kinase: AK9. Alternatively: Nucleoside triphosphate + AMP <=> NDP + ADP (R00333, EC 2.7.4.10). Catalysed by nucleoside-triphosphate--adenylate kinase: AK3 (117350873).
Step 4: ADP <=> ATP. ATP + NDP <=> ADP + Nucleoside triphosphate (R00331, EC 2.7.4.6). Catalysed by nucleoside-diphosphate kinase: NME3, NME4, 117353652, NME7, 117360496, NME6, 117368305; adenylate/nucleoside-diphosphate kinase: AK9.

Guanine ribonucleotide biosynthesis, IMP => GDP,GTP (module M00050, complete in this genome):
Step 1: IMP => Xanthosine 5'-phosphate. IMP + NAD+ + H2O <=> Xanthosine 5'-phosphate + NADH + H+ (R01130, EC 1.1.1.205). Catalysed by IMP dehydrogenase: IMPDH2 (117351181), IMPDH1 (117366882).
Step 2: Xanthosine 5'-phosphate => GMP. ATP + Xanthosine 5'-phosphate + Ammonia <=> AMP + Diphosphate + GMP (R01230, EC 6.3.5.2). Catalysed by GMP synthase (glutamine-hydrolysing): GMPS (117366775). Alternatively: ATP + Xanthosine 5'-phosphate + L-Glutamine + H2O <=> AMP + Diphosphate + GMP + L-Glutamate (R01231, EC 6.3.5.2). Catalysed by GMP synthase (glutamine-hydrolysing): GMPS.
Step 3: GMP <=> GDP. ATP + GMP <=> ADP + GDP (R00332, EC 2.7.4.8). Catalysed by guanylate kinase: GUK1 (117354384).
Step 4: GDP <=> GTP. ATP + GDP <=> ADP + GTP (R00330, EC 2.7.4.6). Catalysed by nucleoside-diphosphate kinase: NME3, NME4, 117353652, NME7, 117360496, NME6, 117368305; adenylate/nucleoside-diphosphate kinase: AK9.

Pyrimidine ribonucleotide biosynthesis, UMP => UDP/UTP,CDP/CTP (module M00052, complete in this genome):
Step 1: UMP <=> UDP. ATP + UMP <=> ADP + UDP (R00158, EC 2.7.4.14). Catalysed by UMP-CMP kinase: CMPK1 (117346540); UMP-CMP kinase 2, mitochondrial: CMPK2 (117357994).
Step 2: UDP <=> UTP. ATP + UDP <=> ADP + UTP (R00156, EC 2.7.4.6). Catalysed by nucleoside-diphosphate kinase: NME3, NME4, 117353652, NME7, 117360496, NME6, 117368305; adenylate/nucleoside-diphosphate kinase: AK9.
Step 3: UTP => CTP. ATP + UTP + Ammonia <=> ADP + Orthophosphate + CTP (R00571, EC 6.3.4.2). Catalysed by CTP synthase: CTPS2 (117362198), CTPS1 (117365978). Alternatively: ATP + UTP + L-Glutamine + H2O <=> ADP + Orthophosphate + CTP + L-Glutamate (R00573, EC 6.3.4.2). Catalysed by CTP synthase: CTPS2, CTPS1.
Step 4: CTP <=> CDP. ATP + CDP <=> ADP + CTP (R00570, EC 2.7.4.6). Catalysed by nucleoside-diphosphate kinase: NME3, NME4, 117353652, NME7, 117360496, NME6, 117368305; adenylate/nucleoside-diphosphate kinase: AK9.

Guanine ribonucleotide degradation, GMP => Urate (module M00959, complete in this genome):
Step 1: GMP => Guanosine. GMP + H2O <=> Guanosine + Orthophosphate (R01227, EC 3.1.3.5). Catalysed by 5'-nucleotidase: NT5M, 117351967, NT5C1B, NT5C2, 117363070, NT5C1A; 5'-nucleotidase: NT5E.
Step 2: Guanosine <=> Guanine. Guanosine + Orthophosphate <=> Guanine + alpha-D-Ribose 1-phosphate (R02147, EC 2.4.2.1). Catalysed by purine-nucleoside phosphorylase: PNP; purine-nucleoside/S-methyl-5'-thioadenosine phosphorylase / adenosine deaminase: LACC1.
Step 3: Guanine => Xanthine. Guanine + H2O <=> Xanthine + Ammonia (R01676, EC 3.5.4.3). Catalysed by guanine deaminase: GDA (117364897).
Step 4: Xanthine => Urate. Reaction R02103 (XDH), as in step 7 of module M00958. Alternatively: Reaction R02107 (XDH), as in step 7 of module M00958.

Further reactions:
ADP => AMP. ADP + H2O <=> AMP + Orthophosphate (R00122, EC 3.6.1.5). Catalysed by apyrase: ENTPD3 (117353762), ENTPD1 (117359320), ENTPD8 (117368280).
Adenine <=> AMP. AMP + Diphosphate <=> Adenine + 5-Phospho-alpha-D-ribose 1-diphosphate (R00190, EC 2.4.2.7). Catalysed by adenine phosphoribosyltransferase: APRT (117360065).
Hypoxanthine => IMP. IMP + Diphosphate <=> Hypoxanthine + 5-Phospho-alpha-D-ribose 1-diphosphate (R01132, EC 2.4.2.8). Catalysed by hypoxanthine phosphoribosyltransferase: HPRT1 (117360473).
GDP => GMP. GDP + H2O <=> GMP + Orthophosphate (R00328, EC 3.6.1.5, 3.6.1.6). Catalysed by apyrase: ENTPD3, ENTPD1, ENTPD8; ectonucleoside triphosphate diphosphohydrolase 5/6: ENTPD6 (117356970), ENTPD5 (117363936); soluble calcium-activated nucleotidase 1: CANT1 (117368712); ectonucleoside triphosphate diphosphohydrolase 4: ENTPD4 (117362732).
GMP => IMP. IMP + Ammonia + NADP+ <=> GMP + NADPH + H+ (R01134, EC 1.7.1.7). Catalysed by GMP reductase: GMPR2 (117349549), GMPR (117355686).
Deoxyguanosine => dGMP. ATP + Deoxyguanosine <=> ADP + dGMP (R01967, EC 2.7.1.113). Catalysed by deoxycitidine/deoxyadenosine/deoxyguanosine kinase: DCK (117367972); deoxyguanosine kinase: DGUOK (117362853).
dGMP => Deoxyguanosine. dGMP + H2O <=> Deoxyguanosine + Orthophosphate (R01968, EC 3.1.3.5, 3.1.3.89). Catalysed by 5'-nucleotidase: NT5M, 117351967, NT5C1B, NT5C2, 117363070, NT5C1A; 5'-deoxynucleotidase: HDDC2 (117358096); 5'-nucleotidase: NT5E.
Deoxyguanosine <=> Guanine. Deoxyguanosine + Orthophosphate <=> Guanine + 2-Deoxy-D-ribose 1-phosphate (R01969, EC 2.4.2.1). Catalysed by purine-nucleoside phosphorylase: PNP.
Guanine => GMP. GMP + Diphosphate <=> Guanine + 5-Phospho-alpha-D-ribose 1-diphosphate (R01229, EC 2.4.2.8). Catalysed by hypoxanthine phosphoribosyltransferase: HPRT1.
dGMP <=> dGDP. ATP + dGMP <=> ADP + dGDP (R02090, EC 2.7.4.8). Catalysed by guanylate kinase: GUK1.
CDP => CMP. CDP + H2O <=> CMP + Orthophosphate (R00514, EC 3.6.1.5). Catalysed by apyrase: ENTPD3, ENTPD1, ENTPD8.
UMP => Uridine. UMP + H2O <=> Uridine + Orthophosphate (R00963, EC 3.1.3.5). Catalysed by 5'-nucleotidase: NT5M, 117351967, NT5C1B, NT5C2, 117363070, NT5C1A; 5'-nucleotidase: NT5E.
Uridine => UMP. ATP + Uridine <=> ADP + UMP (R00964, EC 2.7.1.48). Catalysed by uridine kinase: 117356931, UCK1 (117367786), UCK2 (117368476), UCKL1 (117368986).
Uridine => UMP. GTP + Uridine <=> GDP + UMP (R00968, EC 2.7.1.48). Catalysed by uridine kinase: 117356931, UCK1, UCK2, UCKL1.
Uridine <=> Uracil. Uridine + Orthophosphate <=> Uracil + alpha-D-Ribose 1-phosphate (R01876, EC 2.4.2.3). Catalysed by uridine phosphorylase: UPP1 (117353921).
CMP => Cytidine. CMP + H2O <=> Cytidine + Orthophosphate (R00511, EC 3.1.3.5, 3.1.3.91). Catalysed by 5'-nucleotidase: NT5M, 117351967, NT5C1B, NT5C2, 117363070, NT5C1A; 5'-nucleotidase: NT5E; 7-methylguanosine nucleotidase: NT5C3B (117347384), NT5C3A (117353955).
Cytidine => CMP. ATP + Cytidine <=> ADP + CMP (R00513, EC 2.7.1.48). Catalysed by uridine kinase: 117356931, UCK1, UCK2, UCKL1.
CMP <=> CDP. ATP + CMP <=> ADP + CDP (R00512, EC 2.7.4.14). Catalysed by UMP-CMP kinase: CMPK1; UMP-CMP kinase 2, mitochondrial: CMPK2.
Cytidine => CMP. GTP + Cytidine <=> GDP + CMP (R00517, EC 2.7.1.48). Catalysed by uridine kinase: 117356931, UCK1, UCK2, UCKL1.
Cytidine => Uridine. Cytidine + H2O <=> Uridine + Ammonia (R01878, EC 3.5.4.5). Catalysed by cytidine deaminase: CDA (117349108).
dCTP => dCMP. dCTP + H2O <=> dCMP + Diphosphate (R01668, EC 3.6.1.12). Catalysed by dCTP diphosphatase: DCTPP1 (117360309).
dCMP => dUMP. dCMP + H2O <=> dUMP + Ammonia (R01663, EC 3.5.4.12). Catalysed by dCMP deaminase: DCTD (117359766), 117359779.
dUMP => dUDP. ATP + dUMP <=> ADP + dUDP (R02098, EC 2.7.4.9). Catalysed by dTMP kinase: 117360607, DTYMK.
dUMP => Deoxyuridine. dUMP + H2O <=> Deoxyuridine + Orthophosphate (R02102, EC 3.1.3.5, 3.1.3.89). Catalysed by 5'-nucleotidase: NT5M, 117351967, NT5C1B, NT5C2, 117363070, NT5C1A; 5'-deoxynucleotidase: HDDC2; 5'-nucleotidase: NT5E.
Deoxyuridine => dUMP. ATP + Deoxyuridine <=> ADP + dUMP (R02099, EC 2.7.1.21). Catalysed by thymidine kinase: TK2 (117359927), TK1 (117367486).
dCMP => Deoxycytidine. dCMP + H2O <=> Deoxycytidine + Orthophosphate (R01664, EC 3.1.3.5, 3.1.3.89). Catalysed by 5'-nucleotidase: NT5M, 117351967, NT5C1B, NT5C2, 117363070, NT5C1A; 5'-deoxynucleotidase: HDDC2; 5'-nucleotidase: NT5E.
Deoxycytidine => dCMP. ATP + Deoxycytidine <=> ADP + dCMP (R01666, EC 2.7.1.74). Catalysed by deoxycitidine/deoxyadenosine/deoxyguanosine kinase: DCK.
dCMP <=> dCDP. ATP + dCMP <=> ADP + dCDP (R01665, EC 2.7.4.14). Catalysed by UMP-CMP kinase: CMPK1; UMP-CMP kinase 2, mitochondrial: CMPK2.
Deoxycytidine => Deoxyuridine. Deoxycytidine + H2O <=> Deoxyuridine + Ammonia (R02485, EC 3.5.4.5). Catalysed by cytidine deaminase: CDA.
dTMP => Thymidine. dTMP + H2O <=> Thymidine + Orthophosphate (R01569, EC 3.1.3.5, 3.1.3.89). Catalysed by 5'-nucleotidase: NT5M, 117351967, NT5C1B, NT5C2, 117363070, NT5C1A; 5'-deoxynucleotidase: HDDC2; 5'-nucleotidase: NT5E.
Thymidine => dTMP. ATP + Thymidine <=> ADP + dTMP (R01567, EC 2.7.1.21). Catalysed by thymidine kinase: TK2, TK1.
Thymidine <=> Thymine. Thymidine + Orthophosphate <=> Thymine + 2-Deoxy-D-ribose 1-phosphate (R01570, EC 2.4.2.4). Catalysed by thymidine phosphorylase: TYMP (117367093).
dTDP => dTMP. dTDP + H2O <=> dTMP + Orthophosphate (R02092, EC 3.6.1.5). Catalysed by apyrase: ENTPD3, ENTPD1, ENTPD8.
dTTP => dTDP. dTTP + H2O <=> dTDP + Orthophosphate (R02095, EC 3.6.1.5). Catalysed by apyrase: ENTPD3, ENTPD1, ENTPD8.
dTTP => dTMP. dTTP + H2O <=> dTMP + Diphosphate (R11323, EC 3.6.1.9, 3.6.1.-). Catalysed by ectonucleotide pyrophosphatase/phosphodiesterase family member 1/3: ENPP1 (117356837), ENPP3 (117357549); putative bifunctional nucleoside triphosphate pyrophosphatase / methyltransferase: ASMTL (117362522).
Adenosine <=> AMP. ATP + Adenosine <=> ADP + AMP (R00185, EC 2.7.1.20). Catalysed by adenosine kinase: ADK (117359278).
Adenosine <=> Adenine. Adenosine + Orthophosphate <=> Adenine + alpha-D-Ribose 1-phosphate (R01561, EC 2.4.2.1). Catalysed by purine-nucleoside phosphorylase: PNP; purine-nucleoside/S-methyl-5'-thioadenosine phosphorylase / adenosine deaminase: LACC1.
Xanthine => Xanthosine 5'-phosphate. Xanthosine 5'-phosphate + Diphosphate <=> Xanthine + 5-Phospho-alpha-D-ribose 1-diphosphate (R02142, EC 2.4.2.8). Catalysed by hypoxanthine phosphoribosyltransferase: HPRT1.
Xanthosine 5'-phosphate => Xanthosine. Xanthosine 5'-phosphate + H2O <=> Xanthosine + Orthophosphate (R02719, EC 3.1.3.5). Catalysed by 5'-nucleotidase: NT5M, 117351967, NT5C1B, NT5C2, 117363070, NT5C1A; 5'-nucleotidase: NT5E.
Xanthosine <=> Xanthine. Xanthosine + Orthophosphate <=> Xanthine + alpha-D-Ribose 1-phosphate (R02297, EC 2.4.2.1). Catalysed by purine-nucleoside phosphorylase: PNP.
ATP => ADP. ATP + H2O <=> ADP + Orthophosphate (R00086, EC 3.6.1.15, 3.6.1.5, 3.6.1.-). Catalysed by adenosinetriphosphatase: ENTPD2 (117367421); apyrase: ENTPD3, ENTPD1, ENTPD8; nucleoside-triphosphatase: NTPCR (117369414).
ATP => AMP. ATP + H2O <=> AMP + Diphosphate (R00087, EC 3.6.1.9). Catalysed by ectonucleotide pyrophosphatase/phosphodiesterase family member 1/3: ENPP1, ENPP3.
GTP => GDP. GTP + H2O <=> GDP + Orthophosphate (R00335, EC 3.6.1.5). Catalysed by apyrase: ENTPD3, ENTPD1, ENTPD8.
GTP => GMP. GTP + H2O <=> GMP + Diphosphate (R00426, EC 3.6.1.9). Catalysed by ectonucleotide pyrophosphatase/phosphodiesterase family member 1/3: ENPP1, ENPP3.
UTP => UDP. UTP + H2O <=> UDP + Orthophosphate (R00159, EC 3.6.1.5). Catalysed by apyrase: ENTPD3, ENTPD1, ENTPD8.
UTP => UMP. UTP + H2O <=> UMP + Diphosphate (R00662, EC 3.6.1.9, 3.6.1.-). Catalysed by ectonucleotide pyrophosphatase/phosphodiesterase family member 1/3: ENPP1, ENPP3; putative bifunctional nucleoside triphosphate pyrophosphatase / methyltransferase: ASMTL.
CTP => CMP. CTP + H2O <=> CMP + Diphosphate (R00515, EC 3.6.1.9, 3.6.1.-). Catalysed by ectonucleotide pyrophosphatase/phosphodiesterase family member 1/3: ENPP1, ENPP3; putative bifunctional nucleoside triphosphate pyrophosphatase / methyltransferase: ASMTL.
CTP => CDP. CTP + H2O <=> CDP + Orthophosphate (R00569, EC 3.6.1.5). Catalysed by apyrase: ENTPD3, ENTPD1, ENTPD8.
XTP => Xanthosine 5'-phosphate. XTP + H2O <=> Xanthosine 5'-phosphate + Diphosphate (R02720, EC 3.6.1.66). Catalysed by XTP/dITP diphosphohydrolase: ITPA (117367919).
dIDP <=> dITP. ATP + dIDP <=> ADP + dITP (R03530, EC 2.7.4.6). Catalysed by nucleoside-diphosphate kinase: NME3, NME4, 117353652, NME7, 117360496, NME6, 117368305; adenylate/nucleoside-diphosphate kinase: AK9.
dITP => 2'-Deoxyinosine 5'-phosphate. dITP + H2O <=> 2'-Deoxyinosine 5'-phosphate + Diphosphate (R03531, EC 3.6.1.66). Catalysed by XTP/dITP diphosphohydrolase: ITPA.
2'-Deoxyinosine 5'-phosphate => Deoxyinosine. 2'-Deoxyinosine 5'-phosphate + H2O <=> Deoxyinosine + Orthophosphate (R12958, EC 3.1.3.5, 3.1.3.89). Catalysed by 5'-nucleotidase: NT5M, 117351967, NT5C1B, NT5C2, 117363070, NT5C1A; 5'-deoxynucleotidase: HDDC2; 5'-nucleotidase: NT5E.
Deoxyinosine <=> Hypoxanthine. Deoxyinosine + Orthophosphate <=> Hypoxanthine + 2-Deoxy-D-ribose 1-phosphate (R02748, EC 2.4.2.1). Catalysed by purine-nucleoside phosphorylase: PNP.
dIDP => 2'-Deoxyinosine 5'-phosphate. dIDP + H2O <=> 2'-Deoxyinosine 5'-phosphate + Orthophosphate (R10235, EC 3.6.1.64). Catalysed by U8 snoRNA-decapping enzyme: NUDT16 (117363264).
ITP => IDP. ITP + H2O <=> IDP + Orthophosphate (R00719, EC 3.6.1.5). Catalysed by apyrase: ENTPD3, ENTPD1, ENTPD8.
IDP <=> ITP. ATP + IDP <=> ADP + ITP (R00722, EC 2.7.4.6). Catalysed by nucleoside-diphosphate kinase: NME3, NME4, 117353652, NME7, 117360496, NME6, 117368305; adenylate/nucleoside-diphosphate kinase: AK9.
IDP => IMP. IDP + H2O <=> IMP + Orthophosphate (R00961, EC 3.6.1.5, 3.6.1.6, 3.6.1.64). Catalysed by apyrase: ENTPD3, ENTPD1, ENTPD8; ectonucleoside triphosphate diphosphohydrolase 5/6: ENTPD6, ENTPD5; soluble calcium-activated nucleotidase 1: CANT1; ectonucleoside triphosphate diphosphohydrolase 4: ENTPD4; U8 snoRNA-decapping enzyme: NUDT16.
dAMP <=> dADP. ATP + dAMP <=> ADP + dADP (R01547, EC 2.7.4.3). Catalysed by adenylate kinase: AK4, AK5, 117349815, AK7, AK2, AK1, AK8; adenylate kinase: AK6; adenylate/nucleoside-diphosphate kinase: AK9.
dAMP => Deoxyadenosine. dAMP + H2O <=> Deoxyadenosine + Orthophosphate (R02088, EC 3.1.3.5, 3.1.3.89). Catalysed by 5'-nucleotidase: NT5M, 117351967, NT5C1B, NT5C2, 117363070, NT5C1A; 5'-deoxynucleotidase: HDDC2; 5'-nucleotidase: NT5E.
Deoxyadenosine => dAMP. ATP + Deoxyadenosine <=> ADP + dAMP (R02089, EC 2.7.1.76). Catalysed by deoxycitidine/deoxyadenosine/deoxyguanosine kinase: DCK.
Deoxyadenosine => Deoxyinosine. Deoxyadenosine + H2O <=> Deoxyinosine + Ammonia (R02556, EC 3.5.4.4). Catalysed by adenosine deaminase: ADA; adenosine deaminase CECR1: ADA2.
Deoxyadenosine <=> Adenine. Deoxyadenosine + Orthophosphate <=> Adenine + 2-Deoxy-D-ribose 1-phosphate (R02557, EC 2.4.2.1). Catalysed by purine-nucleoside phosphorylase: PNP.

Modules complete in this genome:
Adenine ribonucleotide biosynthesis, IMP => ADP,ATP (M00049)
Guanine ribonucleotide biosynthesis, IMP => GDP,GTP (M00050)
Pyrimidine ribonucleotide biosynthesis, UMP => UDP/UTP,CDP/CTP (M00052)
Deoxyribonucleotide biosynthesis, ADP/GDP/CDP/UDP => dATP/dGTP/dCTP/dUTP (M00053)
Pyrimidine deoxyribonucleotide biosynthesis, UDP => dTTP (M00938)
Guanine ribonucleotide degradation, GMP => Urate (M00959)
Adenine ribonucleotide degradation, AMP => Urate (M00958)
